# Cardiolipin Biosynthesis CL(14:0/22:6(4Z,7Z,10Z,13Z,16Z,19Z)/20:2(11Z,14Z)/22:6(4Z,7Z,10Z,13Z,16Z,19Z)) (SMP0221444)

Organism: Homo sapiens
Category: Metabolite Pathway / Metabolic

## Description
Cardiolipin (CL) is an important component of the inner mitochondrial membrane where it constitutes about 20% of the total lipid composition. It is essential for the optimal function of numerous enzymes that are involved in mitochondrial energy metabolism (Wikipedia). Cardiolipin biosynthesis occurs mainly in the mitochondria, but there also exists an alternative synthesis route for CDP-diacylglycerol that takes place in the endoplasmic reticulum. This second route may supplement this pathway. All membrane-localized enzymes are coloured dark green in the image. First, dihydroxyacetone phosphate (or glycerone phosphate) from glycolysis is used by the cytosolic enzyme glycerol-3-phosphate dehydrogenase [NAD(+)] to synthesize sn-glycerol 3-phosphate. Second, the mitochondrial outer membrane enzyme glycerol-3-phosphate acyltransferase esterifies an acyl-group to the sn-1 position of sn-glycerol 3-phosphate to form 1-acyl-sn-glycerol 3-phosphate (lysophosphatidic acid or LPA). Third, the enzyme 1-acyl-sn-glycerol-3-phosphate acyltransferase converts LPA into phosphatidic acid (PA or 1,2-diacyl-sn-glycerol 3-phosphate) by esterifying an acyl-group to the sn-2 position of the glycerol backbone. PA is then transferred to the inner mitochondrial membrane to continue cardiolipin synthesis. Fourth, magnesium-dependent phosphatidate cytidylyltransferase catalyzes the conversion of PA into CDP-diacylglycerol. Fifth, CDP-diacylglycerol--glycerol-3-phosphate 3-phosphatidyltransferase synthesizes phosphatidylglycerophosphate (PGP). Sixth, phosphatidylglycerophosphatase and protein-tyrosine phosphatase dephosphorylates PGP to form phosphatidylglycerol (PG). Last, cardiolipin synthase catalyzes the synthesis of cardiolipin by transferring a phosphatidyl group from a second CDP-diacylglycerol to PG. It requires a divalent metal cation cofactor.

## Reactions among these elements
1. Dihydroxyacetone phosphate + NADH => Glycerol 3-phosphate + NAD; enzyme: Glycerol-3-phosphate dehydrogenase [NAD(+)], cytoplasmic (GPD1)
2. CDP-DG(14:0/18:1(9Z)) + Glycerol 3-phosphate => PGP(14:0/18:1(9Z)) + Cytidine monophosphate; enzyme: CDP-diacylglycerol--glycerol-3-phosphate 3-phosphatidyltransferase, mitochondrial
3. Tetradecanoyl-CoA  + Glycerol 3-phosphate => Coenzyme A + LysoPA(14:0/0:0); enzyme: Glycerol-3-phosphate acyltransferase (GPAM), glycerol-3-phosphate acyltransferase
4. LysoPA(14:0/0:0) + Oleoyl-CoA => Coenzyme A + PA(14:0/18:1(9Z)); enzyme: 1-Acyl-sn-glycerol-3-phosphate acyltransferase epsilon

## Proteins
Glycerol-3-phosphate dehydrogenase [NAD(+)], cytoplasmic (GPD1, P21695); 1-Acyl-sn-glycerol-3-phosphate acyltransferase epsilon (AGPAT5, Q9NUQ2); Phosphatidate cytidylyltransferase 2 (CDS2, O95674); CDP-diacylglycerol--glycerol-3-phosphate 3-phosphatidyltransferase, mitochondrial (PGS1, Q32NB8); Phosphatidylglycerophosphatase and protein-tyrosine phosphatase 1 (PTPMT1, Q8WUK0); Cardiolipin synthase (CRLS1, Q9UJA2); Glycerol-3-phosphate acyltransferase

## Genes in the diagram
GPAM

## Metabolites
CDP-DG(14:0/18:1(9Z)); Coenzyme A; Cytidine monophosphate; Cytidine triphosphate; Dihydroxyacetone phosphate; Glycerol 3-phosphate; Hydrogen Ion; LysoPA(14:0/0:0); NAD; NADH; Oleoyl-CoA; PA(14:0/18:1(9Z)); PG(16:0/16:0); PGP(14:0/18:1(9Z)); Phosphate; Pyrophosphate; Tetradecanoyl-CoA ; Water

## References
PMID 16678169, PMID 21173190, PMID 22409430, PMID 18238778, PMID 16460752, PMID 24549054, PMID 7772607, PMID 14702039, PMID 17974005